Cardiolipin Biosynthesis CL(a-13:0/i-18:0/a-17:0/i-18:0) (SMP0047257, PW048163)

Organism: Homo sapiens
Category: Disease

Reactions
1. NADH + Dihydroxyacetone phosphate + Hydrogen Ion => NAD + Glycerol 3-phosphate; enzyme: Glycerol-3-phosphate dehydrogenase [NAD(+)], cytoplasmic (GPD1)
2. Anteisotridecanoyl-CoA + Glycerol 3-phosphate => Coenzyme A + LPA(a-13:0/0:0); enzyme: Glycerol-3-phosphate acyltransferase 1, mitochondrial (GPAM)
3. Isooctadecanoyl-CoA + LPA(a-13:0/0:0) => Coenzyme A + PA(a-13:0/i-18:0); enzyme: 1-acyl-sn-glycerol-3-phosphate acyltransferase epsilon (AGPAT5)
4. Cytidine triphosphate + PA(a-13:0/i-18:0) => CDP-DG(a-13:0/i-18:0) + Pyrophosphate; enzyme: Phosphatidate cytidylyltransferase 2 (CDS2); EC 2.7.7.41
5. CDP-DG(a-13:0/i-18:0) + Glycerol 3-phosphate => Cytidine monophosphate + PGP(a-13:0/i-18:0); enzyme: CDP-diacylglycerol--glycerol-3-phosphate 3-phosphatidyltransferase, mitochondrial (PGS1); EC 2.7.8.5
6. Water + PGP(a-13:0/i-18:0) => PG(a-13:0/i-18:0) + Phosphate; enzyme: Phosphatidylglycerophosphatase and protein-tyrosine phosphatase 1 (PTPMT1)
7. PG(a-13:0/i-18:0) + CDP-DG(a-17:0/i-18:0) => Cytidine monophosphate + CL(a-13:0/i-18:0/a-17:0/i-18:0); enzyme: Cardiolipin synthase (CRLS1)

Linked pathways
Glycolysis via Dihydroxyacetone phosphate

Proteins
Phosphatidate cytidylyltransferase 2 (CDS2, O95674); Cardiolipin synthase (CRLS1, Q9UJA2); CDP-diacylglycerol--glycerol-3-phosphate 3-phosphatidyltransferase, mitochondrial (PGS1, Q32NB8); Glycerol-3-phosphate acyltransferase 1, mitochondrial (GPAM, Q9HCL2); Glycerol-3-phosphate dehydrogenase [NAD(+)], cytoplasmic (GPD1, P21695); Phosphatidylglycerophosphatase and protein-tyrosine phosphatase 1 (PTPMT1, Q8WUK0); 1-acyl-sn-glycerol-3-phosphate acyltransferase epsilon (AGPAT5, Q9NUQ2)

Metabolites
Anteisotridecanoyl-CoA; CDP-DG(a-13:0/i-18:0); CDP-DG(a-17:0/i-18:0); CL(a-13:0/i-18:0/a-17:0/i-18:0); Coenzyme A; Cytidine monophosphate; Cytidine triphosphate; Dihydroxyacetone phosphate; Glycerol 3-phosphate; Hydrogen Ion; Isooctadecanoyl-CoA; LPA(a-13:0/0:0); NAD; NADH; PA(a-13:0/i-18:0); PG(a-13:0/i-18:0); PGP(a-13:0/i-18:0); Phosphate; Pyrophosphate; Water

Description
Cardiolipin (CL) is an important component of the inner mitochondrial membrane where it constitutes about 20% of the total lipid composition. It is essential for the optimal function of numerous enzymes that are involved in mitochondrial energy metabolism. (Wikipedia) Cardiolipin biosynthesis occurs mainly in the mitochondria, but there also exists an alternative synthesis route for CDP-diacylglycerol that takes place in the endoplasmic reticulum. This second route may supplement this pathway. All membrane-localized enzymes are coloured dark green in the image. First, dihydroxyacetone phosphate (or glycerone phosphate) from glycolysis is used by the cytosolic enzyme glycerol-3-phosphate dehydrogenase [NAD(+)] to synthesize sn-glycerol 3-phosphate. Second, the mitochondrial outer membrane enzyme glycerol-3-phosphate acyltransferase esterifies an acyl-group to the sn-1 position of sn-glycerol 3-phosphate to form 1-acyl-sn-glycerol 3-phosphate (lysophosphatidic acid or LPA). Third, the enzyme 1-acyl-sn-glycerol-3-phosphate acyltransferase converts LPA into phosphatidic acid (PA or 1,2-diacyl-sn-glycerol 3-phosphate) by esterifying an acyl-group to the sn-2 position of the glycerol backbone. PA is then transferred to the inner mitochondrial membrane to continue cardiolipin synthesis. Fourth, magnesium-dependent phosphatidate cytidylyltransferase catalyzes the conversion of PA into CDP-diacylglycerol. Fifth, CDP-diacylglycerol--glycerol-3-phosphate 3-phosphatidyltransferase synthesizes phosphatidylglycerophosphate (PGP). Sixth, phosphatidylglycerophosphatase and protein-tyrosine phosphatase dephosphorylates PGP to form phosphatidylglycerol (PG). Last, cardiolipin synthase catalyzes the synthesis of cardiolipin by transferring a phosphatidyl group from a second CDP-diacylglycerol to PG. It requires a divalent metal cation cofactor. Newly synthesized cardiolipins undergo remodeling, a process carried out by the enzyme tafazzin. A mutated tafazzin gene disrupts this post-synthetic remodeling and causes Barth syndrome (BTHS), an X-linked human disease (PMID: 16973164). BTHS patients seem to lack acyl specificity and consequently, many potential cardiolipin species can exist (PMID: 16226238).

References
PMID 16678169, PMID 21173190, PMID 22409430, PMID 18238778, PMID 16460752, PMID 24549054, PMID 7772607, PMID 14702039, PMID 17974005